Biofilm formation - Pseudomonas aeruginosa - Pseudomonas aeruginosa c7447m
KEGG pathway paec02025
Organism: Pseudomonas aeruginosa c7447m (Prokaryotes > Bacteria > other Gammaproteobacteria > Pseudomonas)
Derived from the reference map by orthology, which does not show that the pathway is active here.
Class: Cellular Processes > Cellular community - prokaryotes

Interactions and regulation (reference wiring, genes placed by orthology)
  Key: -> activation, -| inhibition, => induced expression, =| repressed expression, --- binding, -+- dissociation, ..> indirect effect, -/- lost interaction, ... state change.
  the complex of M802_425 [chpC] + M802_420 [pilI] + M802_421 [pilJ] + M802_423 [chpA] -> M802_419 [pilH]; M802_418 [pilG] (phosphorylation)
  M802_418 [pilG] -> M802_3328 [adenylate cyclase]
  M802_3328 [adenylate cyclase] is linked to vfr/M802_280 [crp] via 3',5'-Cyclic AMP
  vfr/M802_280 [crp] => M802_1757 [exsA]; lasR
  vfr/M802_280 [crp] =| M802_1131 [flrA]
  M802_419 [pilH] -| M802_3328 [adenylate cyclase]
  M802_2923 [sagS] -> M802_3463 [hptB] (phosphorylation)
  M802_3463 [hptB] -> M802_3464 [hsbR] (phosphorylation)
  M802_3464 [hsbR] -| M802_3465 [hsbA] (phosphorylation)
  M802_3465 [hsbA] -| flgM
  flgM -| M802_1493 [fliA]
  M802_1653 [two-component system, sensor histidine kinase] -> M802_3463 [hptB] (phosphorylation)
  M802_2036 [two-component system, sensor histidine kinase] -> M802_3463 [hptB] (phosphorylation)
  M802_4102 [ladS] -> M802_956 [barA]
  M802_956 [barA] -> M802_2662 [uvrY] (phosphorylation)
  csrA =| hcpC group (hcpC, hcp1, clpV, M802_80 [ppkA], M802_1713 [stp1], M802_81 [stp1], M802_82 [impM], M802_1712 [impL], M802_2432 [impL], M802_83 [impL], M802_1710 [impJ], M802_2434 [impJ], M802_85 [impJ], M802_87 [fha1], M802_2431 [impA], M802_88 [impA], M802_1700 [impB], M802_2436 [impB], M802_89 [impB], M802_1701 [impC], M802_2437 [impC], M802_90 [impC], M802_2438 [hcp], M802_1704 [impH], M802_2441 [impH], M802_95 [impH]); M802_2300 [pslA] group (M802_2300 [pslA], M802_2301 [algA], M802_3671 [algA], M802_5638 [algA], M802_2302 [pslC], M802_2303 [pslD], M802_2304 [pslE], M802_2305 [pslF], M802_2306 [pslG], M802_2307 [pslH], M802_2308 [pslI], M802_2309 [pslJ], M802_2310 [pslK], M802_2311 [pslL])
  csrA -| M802_4472 [sadC]; sdiA; lasR (indirect effect)
  sdiA => M802_3601 [rhlA]; M802_3600 [rhlB]; M802_1165 [rfbF]; lecA; M802_2642 [lecB]
  the complex of M802_3829 [wspA] + M802_3828 [wspB]/M802_3826 [wspD] + M802_3825 [wspE] -> M802_3823 [wspR]; M802_3824 [wspF] (phosphorylation)
  M802_3824 [wspF] -| M802_3829 [wspA]
  M802_5024 [retS] -| M802_956 [barA]
  3',5'-Cyclic diGMP -> M802_3164 [pelD]; alg44; M802_5129 [fimX]
  3',5'-Cyclic diGMP -| M802_1131 [flrA]
  3',5'-Cyclic diGMP is linked to M802_5128 [fimW] (relation type not given)
  M802_1131 [flrA] =| M802_2300 [pslA] group; M802_3167 [pelA]; M802_3166 [pelB]; M802_3165 [pelC]; M802_3164 [pelD]; M802_3163 [pelE]; M802_3162 [pelF]; M802_3161 [pelG]

Genes
  M802_421: methyl-accepting chemotaxis (MCP) signaling domain protein [K02660]
  M802_420: cheW-like domain protein [K02659]
  M802_423: cheW-like domain protein [K06596]
  M802_425: cheW-like domain protein [K06598]
  M802_419: response regulator [K02658]
  M802_418: response regulator [K02657]
  M802_3328: adenylate and Guanylate cyclase catalytic domain protein [K01768; EC 4.6.1.1]
  M802_5139: calcineurin-like phosphoesterase family protein [K03651; EC 3.1.4.53]
  M802_280: cyclic nucleotide-binding domain protein [K10914]
  vfr (M802_664): cyclic AMP receptor-like protein [K10914]
  M802_1131: AAA domain family protein [K10941]
  M802_1757: helix-turn-helix domain protein [K20968]
  lasI (M802_1470): acyl-homoserine-lactone synthase [K13060; EC 2.3.1.184]
  lasR (M802_1469): transcriptional activator protein lasR [K18304]
  M802_3598: autoinducer synthetase family protein [K13061; EC 2.3.1.184]
  sdiA (M802_3599): regulatory protein SdiA [K18099]
  M802_3601: alpha/beta hydrolase fold family protein [K18100; EC 2.4.1.-]
  M802_3600: hypothetical protein [K18101; EC 2.4.1.-]
  M802_1165: rhamnosyltransferase family protein [K12990; EC 2.4.1.-]
  lecA (M802_2643): PA-I galactophilic lectin [K20258]
  M802_2642: hypothetical protein [K20259]
  trpE (M802_1031): anthranilate synthase component I [K01657; EC 4.1.3.27]
  trpE (M802_622): anthranilate synthase component I [K01657; EC 4.1.3.27]
  M802_1033: glutamine amidotransferase of anthranilate synthase/aminodeoxychorismate synthase family protein [K01658; EC 4.1.3.27]
  trpG (M802_661): anthranilate synthase component II [K01658; EC 4.1.3.27]
  M802_1026: AMP-binding enzyme family protein [K18000; EC 6.2.1.32]
  M802_1027: putative pqsB [K18001; EC 2.3.1.230]
  M802_1028: 3-Oxoacyl-[acyl-carrier-(ACP)] synthase III family protein [K18002; EC 2.3.1.230]
  pqsD (M802_1029): PQB biosynthetic 3-oxoacyl-[acyl-carrier-protein] synthase III [K18003; EC 2.3.1.262]
  M802_1030: metallo-beta-lactamase superfamily protein [K20257; EC 3.1.2.32]
  M802_2663: FAD binding domain protein [K17940; EC 1.14.13.182]
  M802_1032: bacterial regulatory helix-turn-helix, lysR family protein [K19735]
  M802_956: HAMP domain protein [K07678; EC 2.7.13.3]
  M802_4102: response regulator [K20971]
  M802_5024: response regulator [K20972]
  M802_2662: bacterial regulatory s, luxR family protein [K07689]
  csrA (M802_929): carbon storage regulator [K03563]
  M802_2923: his Kinase A domain protein [K20973; EC 2.7.13.3]
  M802_1653: HAMP domain protein [K20974; EC 2.7.13.3]
  M802_2036: sensory box protein [K20975; EC 2.7.13.3]
  M802_3463: hpt domain protein [K20976]
  M802_3464: stage II sporulation E family protein [K20977]
  M802_3465: STAS domain protein [K20978]
  flgM (M802_3469): flagellar biosynthesis anti-sigma factor FlgM [K02398]
  M802_1493: RNA polymerase sigma factor, FliA/WhiG family protein [K02405]
  M802_80: phosphotransferase enzyme family protein [K11912; EC 2.7.11.1]
  M802_1713: stage II sporulation E family protein [K11915; EC 3.1.3.16]
  M802_81: stage II sporulation E family protein [K11915; EC 3.1.3.16]
  M802_82: hypothetical protein [K11890]
  M802_1712: intracellular multiplication and macrophage-killing family protein [K11891]
  M802_2432: hypothetical protein [K11891]
  M802_83: intracellular multiplication and macrophage-killing family protein [K11891]
  M802_1710: hypothetical protein [K11893]
  M802_2434: hypothetical protein [K11893]
  M802_85: hypothetical protein [K11893]
  M802_87: FHA domain protein [K11913]
  M802_2431: hypothetical protein [K11902]
  M802_88: hypothetical protein [K11902]
  M802_1700: hypothetical protein [K11901]
  M802_2436: hypothetical protein [K11901]
  M802_89: hypothetical protein [K11901]
  M802_1701: hypothetical protein [K11900]
  M802_2437: hypothetical protein [K11900]
  M802_90: hypothetical protein [K11900]
  hcpC (M802_1551): major exported protein [K11903]
  M802_2438: hypothetical protein [K11903]
  hcpC (M802_268): major exported protein [K11903]
  hcpC (M802_5445): major exported protein [K11903]
  hcp1 (M802_91): protein hcp1 [K11903]
  M802_1704: hypothetical protein [K11895]
  M802_2441: hypothetical protein [K11895]
  M802_95: hypothetical protein [K11895]
  clpV (M802_1705): type VI secretion ATPase, ClpV1 family [K11907]
  clpV (M802_2442): type VI secretion ATPase, ClpV1 family [K11907]
  clpV (M802_96): type VI secretion ATPase, ClpV1 family [K11907]
  M802_3829: methyl-accepting chemotaxis (MCP) signaling domain protein [K13487]
  M802_3825: cheW-like domain protein [K13490]
  M802_3828: cheW-like domain protein [K13488]
  M802_3826: cheW-like domain protein [K13489]
  M802_3824: cheB methylesterase family protein [K13491; EC 3.1.1.61]
  M802_3823: diguanylate cyclase domain protein [K11444; EC 2.7.7.65]
  M802_4472: diguanylate cyclase domain protein [K21019; EC 2.7.7.65]
  M802_172: diguanylate cyclase domain protein [K21020; EC 2.7.7.65]
  M802_1156: diguanylate cyclase domain protein [K21021; EC 2.7.7.65]
  M802_1141: diguanylate cyclase domain protein [K21022; EC 2.7.7.65]
  M802_1771: diguanylate cyclase domain protein [K21023; EC 2.7.7.65]
  M802_4509: diguanylate cyclase domain protein [K21024; EC 3.1.4.52]
  M802_2300: undecaprenyl-phosphate glucose phosphotransferase [K20997]
  M802_2301: mannose-1-phosphate guanylyltransferase/mannose-6-phosphate isomerase [K16011; EC 2.7.7.13, 5.3.1.8]
  M802_3671: mannose-1-phosphate guanylyltransferase/mannose-6-phosphate isomerase [K16011; EC 2.7.7.13, 5.3.1.8]
  M802_5638: mannose-1-phosphate guanylyltransferase/mannose-6-phosphate isomerase [K16011; EC 2.7.7.13, 5.3.1.8]
  M802_2302: glycosyl transferase 2 family protein [K25205]
  M802_2303: polysaccharide biosynthesis/export family protein [K20987]
  M802_2304: chain length determinant family protein [K20998]
  M802_2305: glycosyl transferases group 1 family protein [K20999]
  M802_2306: glycosyl hydrolases 39 family protein [K21000]
  M802_2307: glycosyl transferases group 1 family protein [K21001]
  M802_2308: glycosyl transferases group 1 family protein [K21002]
  M802_2309: O-antigen ligase like membrane family protein [K21003]
  M802_2310: mviN-like family protein [K21004]
  M802_2311: acyltransferase family protein [K21005]
  M802_3167: hypothetical protein [K21006]
  M802_3166: tetratricopeptide repeat family protein [K21007]
  M802_3165: putative ragA [K21008]
  M802_3164: GAF domain protein [K21009]
  M802_3163: hypothetical protein [K21010]
  M802_3162: glycosyl transferases group 1 family protein [K21011]
  M802_3161: putative membrane protein [K21012]
  alg44 (M802_3662): alginate biosynthesis protein Alg44 [K19291; EC 2.4.1.33]
  M802_5129: diguanylate cyclase domain protein [K21025]
  M802_5128: putative gTPase-translation elongation factor [K23127]
